Metabolic pathways - Streptomyces fodineus (part 4 of 9)
KEGG pathway spun01100
Organism: Streptomyces fodineus (Prokaryotes > Bacteria > Actinomycetota > Streptomyces)
Genes are placed on KEGG's reference pathway by orthology. The organism may not use every step.

## Cobalamin biosynthesis, aerobic, uroporphyrinogen III => precorrin 2 => cobyrinate a,c-diamide (module M00925, partly present)
9. Precorrin 8X <=> Hydrogenobyrinate (R05177, EC 5.4.99.61). Catalysed by precorrin-8X/cobalt-precorrin-8 methylmutase: BFF78_32035.
10. Hydrogenobyrinate <=> Hydrogenobyrinate a,c diamide. Hydrogenobyrinate + 2 L-Glutamine + 2 ATP + 2 H2O <=> Hydrogenobyrinate a,c diamide + 2 Orthophosphate + 2 L-Glutamate + 2 ADP (R05224, EC 6.3.5.9). Catalysed by cobyrinic acid a,c-diamide synthase: BFF78_32065.
11. Hydrogenobyrinate a,c diamide <=> Cob(II)yrinate a,c diamide. Hydrogenobyrinate a,c diamide + Cobalt ion + ATP + H2O <=> Cob(II)yrinate a,c diamide + Orthophosphate + ADP + H+ (R05227, EC 6.6.1.2). Catalysed by cobaltochelatase CobN: BFF78_32080.

## Methionine biosynthesis, aspartate => homoserine => methionine (module M00017, partly present)
1. L-Aspartate <=> 4-Phospho-L-aspartate. Reaction R00480 (BFF78_19920), as in step 1 of module M00016.
2. 4-Phospho-L-aspartate <=> L-Aspartate 4-semialdehyde. Reaction R02291 (BFF78_19915, BFF78_27625), as in step 2 of module M00016.
3. L-Aspartate 4-semialdehyde <=> L-Homoserine. Reaction R01773 (BFF78_14345), as in step 3 of module M00018. Alternatively: Reaction R01775 (BFF78_14345), as in step 3 of module M00018.
4. L-Homoserine <=> O-Succinyl-L-homoserine. Reaction R01777. No gene is listed for this step.
5. O-Succinyl-L-homoserine <=> L-Cystathionine. O-Succinyl-L-homoserine + L-Cysteine <=> L-Cystathionine + Succinate (R03260, EC 2.5.1.48). Catalysed by cystathionine gamma-synthase: BFF78_16280.
6. From the product of step 3: L-Homoserine <=> O-Phospho-L-homoserine. Reaction R01771 (BFF78_14335), as in step 4 of module M00018.
7. O-Phospho-L-homoserine <=> L-Cystathionine. Reaction R13363. No gene is listed for this step.
8. L-Cystathionine <=> L-Homocysteine. L-Cystathionine + H2O <=> L-Homocysteine + Ammonia + Pyruvate (R01286, EC 4.4.1.13). Catalysed by cysteine-S-conjugate beta-lyase: BFF78_03465.
9. L-Homocysteine <=> L-Methionine. 5-Methyltetrahydrofolate + L-Homocysteine <=> Tetrahydrofolate + L-Methionine (R00946, EC 2.1.1.13). Catalysed by 5-methyltetrahydrofolate--homocysteine methyltransferase: BFF78_33240. Alternatively: 5-Methyltetrahydropteroyltri-L-glutamate + L-Homocysteine <=> Tetrahydropteroyltri-L-glutamate + L-Methionine (R04405, EC 2.1.1.14). Catalysed by 5-methyltetrahydropteroyltriglutamate--homocysteine methyltransferase: BFF78_40385.

## Lysine degradation, bacteria, L-lysine => glutarate => succinate/acetyl-CoA (module M00957, partly present)
1. L-Lysine <=> 5-Aminopentanamide. L-Lysine + Oxygen <=> 5-Aminopentanamide + CO2 + H2O (R00449, EC 1.13.12.2). Catalysed by lysine 2-monooxygenase: BFF78_34345.
2. 5-Aminopentanamide <=> 5-Aminopentanoate. 5-Aminopentanamide + H2O <=> 5-Aminopentanoate + Ammonia (R02273, EC 3.5.1.30). Catalysed by 5-aminopentanamidase: BFF78_34340.
3. 5-Aminopentanoate <=> 5-Oxopentanoate. 5-Aminopentanoate + 2-Oxoglutarate <=> 5-Oxopentanoate + L-Glutamate (R02274, EC 2.6.1.48). Catalysed by 4-aminobutyrate aminotransferase / (S)-3-amino-2-methylpropionate transaminase / 5-aminovalerate transaminase: BFF78_12725.
4. 5-Oxopentanoate <=> Glutarate. 5-Oxopentanoate + NAD+ + H2O <=> Glutarate + NADH + H+ (R02401, EC 1.2.1.20). Catalysed by succinate-semialdehyde dehydrogenase / glutarate-semialdehyde dehydrogenase: gabD2, BFF78_35610.
5. Glutarate + 2-Oxoglutarate <=> (S)-2-Hydroxyglutarate + Succinate. Reaction R12216. No gene is listed for this step.
6. (S)-2-Hydroxyglutarate <=> 2-Oxoglutarate. (S)-2-Hydroxyglutarate + Quinone <=> 2-Oxoglutarate + Hydroquinone (R12217, EC 1.1.5.13). Catalysed by (S)-2-hydroxyglutarate dehydrogenase: BFF78_22510.
7. From the product of step 4: Glutarate <=> Glutaryl-CoA. Reaction R13035. No gene is listed for this step.
8. Glutaryl-CoA <=> Crotonoyl-CoA. Glutaryl-CoA + Electron-transferring flavoprotein <=> Crotonoyl-CoA + Reduced electron-transferring flavoprotein + CO2 (R02488, EC 1.3.8.6). Catalysed by glutaryl-CoA dehydrogenase: BFF78_32680.
9. Crotonoyl-CoA <=> (S)-3-Hydroxybutanoyl-CoA. Reaction R03026 (BFF78_13815, BFF78_06570), as in step 26 of module M00087.
10. (S)-3-Hydroxybutanoyl-CoA <=> Acetoacetyl-CoA. Reaction R01975 (BFF78_06570), as in step 27 of module M00087.
11. Acetoacetyl-CoA <=> Acetyl-CoA. Reaction R00238 (BFF78_01835, BFF78_06575, BFF78_14125, BFF78_24930, BFF78_29370, BFF78_38000, BFF78_38710, BFF78_11000, BFF78_29555, BFF78_35035), as in step 28 of module M00087.

## Leucine degradation, leucine => acetoacetate + acetyl-CoA (module M00036, partly present)
1. L-Leucine <=> 4-Methyl-2-oxopentanoate. L-Leucine + 2-Oxoglutarate <=> 4-Methyl-2-oxopentanoate + L-Glutamate (R01090, EC 2.6.1.42). Catalysed by branched-chain amino acid aminotransferase: BFF78_13475, BFF78_33855.
2. 4-Methyl-2-oxopentanoate + Enzyme N6-(lipoyl)lysine => [Dihydrolipoyllysine-residue (2-methylpropanoyl)transferase] S-(3-methylbutanoyl)dihydrolipoyllysine. 4-Methyl-2-oxopentanoate + Thiamin diphosphate <=> 3-Methyl-1-hydroxybutyl-ThPP + CO2 (R07601, EC 1.2.4.4). Catalysed by 2-oxoisovalerate dehydrogenase E1 component subunit alpha: BFF78_20900, BFF78_20955; 2-oxoisovalerate dehydrogenase E1 component subunit beta: BFF78_20895, BFF78_20950. Then: 3-Methyl-1-hydroxybutyl-ThPP + Enzyme N6-(lipoyl)lysine <=> [Dihydrolipoyllysine-residue (2-methylpropanoyl)transferase] S-(3-methylbutanoyl)dihydrolipoyllysine + Thiamin diphosphate (R07602, EC 1.2.4.4). Catalysed by 2-oxoisovalerate dehydrogenase E1 component subunit alpha: BFF78_20900, BFF78_20955; 2-oxoisovalerate dehydrogenase E1 component subunit beta: BFF78_20895, BFF78_20950.
3. [Dihydrolipoyllysine-residue (2-methylpropanoyl)transferase] S-(3-methylbutanoyl)dihydrolipoyllysine <=> 3-Methylbutanoyl-CoA + Enzyme N6-(dihydrolipoyl)lysine. 3-Methylbutanoyl-CoA + Enzyme N6-(dihydrolipoyl)lysine <=> CoA + [Dihydrolipoyllysine-residue (2-methylpropanoyl)transferase] S-(3-methylbutanoyl)dihydrolipoyllysine (R04097, EC 2.3.1.168). Catalysed by 2-oxoisovalerate dehydrogenase E2 component (dihydrolipoyl transacylase): BFF78_20890, BFF78_20945.
4. Enzyme N6-(dihydrolipoyl)lysine <=> Enzyme N6-(lipoyl)lysine. Reaction R07618 (BFF78_05590, BFF78_10655, BFF78_30280), as in step 6 of module M00009.
5. From the product of step 3: 3-Methylbutanoyl-CoA <=> 3-Methylcrotonyl-CoA. 3-Methylbutanoyl-CoA + FAD <=> 3-Methylcrotonyl-CoA + FADH2 (R04095, EC 1.3.8.7). Catalysed by acyl-CoA dehydrogenase: BFF78_11510, BFF78_33025, BFF78_38035, BFF78_40865.
6. 3-Methylcrotonyl-CoA <=> 3-Methylglutaconyl-CoA. ATP + 3-Methylcrotonyl-CoA + HCO3- <=> ADP + Orthophosphate + 3-Methylglutaconyl-CoA (R04138, EC 6.4.1.4). Catalysed by 3-methylcrotonyl-CoA carboxylase alpha subunit: BFF78_26605; 3-methylcrotonyl-CoA carboxylase beta subunit: BFF78_26610.
7. 3-Methylglutaconyl-CoA <=> (S)-3-Hydroxy-3-methylglutaryl-CoA. Reaction R02085. No gene is listed for this step.
8. (S)-3-Hydroxy-3-methylglutaryl-CoA <=> Acetoacetate. (S)-3-Hydroxy-3-methylglutaryl-CoA <=> Acetyl-CoA + Acetoacetate (R01360, EC 4.1.3.4). Catalysed by hydroxymethylglutaryl-CoA lyase: BFF78_26600.

## Phenylacetate degradation, phenylaxetate => acetyl-CoA/succinyl-CoA (module M00878, partly present)
1. Phenylacetic acid <=> Phenylacetyl-CoA. ATP + Phenylacetic acid + CoA <=> AMP + Diphosphate + Phenylacetyl-CoA (R02539, EC 6.2.1.30). Catalysed by phenylacetate-CoA ligase: BFF78_38675.
2. Phenylacetyl-CoA <=> 2-(1,2-Epoxy-1,2-dihydrophenyl)acetyl-CoA. Phenylacetyl-CoA + Oxygen + NADPH + H+ <=> 2-(1,2-Epoxy-1,2-dihydrophenyl)acetyl-CoA + H2O + NADP+ (R09838, EC 1.14.13.149). Catalysed by ring-1,2-phenylacetyl-CoA epoxidase subunit PaaA: BFF78_20995; ring-1,2-phenylacetyl-CoA epoxidase subunit PaaB: BFF78_21000; ring-1,2-phenylacetyl-CoA epoxidase subunit PaaC: BFF78_21005; ring-1,2-phenylacetyl-CoA epoxidase subunit PaaD: BFF78_21010; ring-1,2-phenylacetyl-CoA epoxidase subunit PaaE: BFF78_21015.
3. 2-(1,2-Epoxy-1,2-dihydrophenyl)acetyl-CoA <=> 2-Oxepin-2(3H)-ylideneacetyl-CoA (R09837, EC 5.3.3.18). Catalysed by 2-(1,2-epoxy-1,2-dihydrophenyl)acetyl-CoA isomerase: BFF78_15260, BFF78_23910.
4. 2-Oxepin-2(3H)-ylideneacetyl-CoA <=> 3-Oxo-5,6-dehydrosuberyl-CoA semialdehyde. Reaction R09836. No gene is listed for this step.
5. 3-Oxo-5,6-dehydrosuberyl-CoA semialdehyde <=> 3-Oxo-5,6-dehydrosuberyl-CoA. Reaction R09820. No gene is listed for this step.
6. 3-Oxo-5,6-dehydrosuberyl-CoA <=> 5-Carboxy-2-pentenoyl-CoA. 3-Oxo-5,6-dehydrosuberyl-CoA + CoA <=> 5-Carboxy-2-pentenoyl-CoA + Acetyl-CoA (R09839, EC 2.3.1.223). Catalysed by 2-(1,2-epoxy-1,2-dihydrophenyl)acetyl-CoA isomerase: BFF78_15260, BFF78_23910.
7. 5-Carboxy-2-pentenoyl-CoA <=> (3S)-3-Hydroxyadipyl-CoA. 5-Carboxy-2-pentenoyl-CoA + H2O <=> (3S)-3-Hydroxyadipyl-CoA (R06942, EC 4.2.1.17). Catalysed by enoyl-CoA hydratase: BFF78_13815; 3-hydroxyacyl-CoA dehydrogenase / enoyl-CoA hydratase / 3-hydroxybutyryl-CoA epimerase: BFF78_06570.
8. (3S)-3-Hydroxyadipyl-CoA <=> 3-Oxoadipyl-CoA. (3S)-3-Hydroxyadipyl-CoA + NAD+ <=> 3-Oxoadipyl-CoA + NADH + H+ (R06941, EC 1.1.1.157, 1.1.1.35). Catalysed by 3-hydroxybutyryl-CoA dehydrogenase: BFF78_09050, BFF78_14195, BFF78_20970, BFF78_33590, BFF78_40870; 3-hydroxyacyl-CoA dehydrogenase / enoyl-CoA hydratase / 3-hydroxybutyryl-CoA epimerase: BFF78_06570.
9. 3-Oxoadipyl-CoA <=> Succinyl-CoA. Succinyl-CoA + Acetyl-CoA <=> CoA + 3-Oxoadipyl-CoA (R00829, EC 2.3.1.16). Catalysed by acetyl-CoA acyltransferase: BFF78_01835, BFF78_29370, BFF78_38000, BFF78_11000, BFF78_29555, BFF78_35035.

## PreQ1 biosynthesis, GTP => 7-Aminomethyl-7-deazaguanine (module M00988, partly present)
1. GTP <=> Formamidopyrimidine nucleoside triphosphate. Reaction R00428 (BFF78_19130, BFF78_35765), as in step 1 of module M00126.
2. Formamidopyrimidine nucleoside triphosphate <=> 2,5-Diaminopyrimidine nucleoside triphosphate. Reaction R05046 (BFF78_19130, BFF78_35765), as in step 2 of module M00126.
3. 2,5-Diaminopyrimidine nucleoside triphosphate <=> 2,5-Diamino-6-(5'-triphosphoryl-3',4'-trihydroxy-2'-oxopentyl)-amino-4-oxopyrimidine. Reaction R05048 (BFF78_19130, BFF78_35765), as in step 3 of module M00126.
4. 2,5-Diamino-6-(5'-triphosphoryl-3',4'-trihydroxy-2'-oxopentyl)-amino-4-oxopyrimidine <=> 7,8-Dihydroneopterin 3'-triphosphate. Reaction R04639 (BFF78_19130, BFF78_35765), as in step 4 of module M00126.
5. 7,8-Dihydroneopterin 3'-triphosphate <=> 6-Carboxy-5,6,7,8-tetrahydropterin. 7,8-Dihydroneopterin 3'-triphosphate + H2O <=> 6-Carboxy-5,6,7,8-tetrahydropterin + Acetaldehyde + Triphosphate (R09959, EC 4.1.2.50). Catalysed by 6-pyruvoyltetrahydropterin/6-carboxytetrahydropterin synthase: BFF78_35760.
6. 6-Carboxy-5,6,7,8-tetrahydropterin <=> 7-Carboxy-7-carbaguanine. 6-Carboxy-5,6,7,8-tetrahydropterin <=> 7-Carboxy-7-carbaguanine + Ammonia (R10002, EC 4.3.99.3). Catalysed by 7-carboxy-7-deazaguanine synthase: BFF78_35755.
7. 7-Carboxy-7-carbaguanine <=> 7-Cyano-7-carbaguanine. 2 ATP + Ammonia + 7-Carboxy-7-carbaguanine <=> 2 AMP + 2 Diphosphate + 7-Cyano-7-carbaguanine (R09978, EC 6.3.4.20). Catalysed by 7-cyano-7-deazaguanine synthase: BFF78_35775.
8. 7-Cyano-7-carbaguanine <=> 7-Aminomethyl-7-carbaguanine. Reaction R07605. No gene is listed for this step.

## Shikimate pathway, phosphoenolpyruvate + erythrose-4P => chorismate (module M00022, partly present)
1. Phosphoenolpyruvate + D-Erythrose 4-phosphate <=> 2-Dehydro-3-deoxy-D-arabino-heptonate 7-phosphate. Phosphoenolpyruvate + D-Erythrose 4-phosphate + H2O <=> 2-Dehydro-3-deoxy-D-arabino-heptonate 7-phosphate + Orthophosphate (R01826, EC 2.5.1.54). Catalysed by 3-deoxy-7-phosphoheptulonate synthase: BFF78_28835, BFF78_30590.
2. 2-Dehydro-3-deoxy-D-arabino-heptonate 7-phosphate <=> 3-Dehydroquinate. 2-Dehydro-3-deoxy-D-arabino-heptonate 7-phosphate <=> 3-Dehydroquinate + Orthophosphate (R03083, EC 4.2.3.4). Catalysed by 3-dehydroquinate synthase: BFF78_34125.
3. 3-Dehydroquinate <=> 3-Dehydroshikimate. 3-Dehydroquinate <=> 3-Dehydroshikimate + H2O (R03084, EC 4.2.1.10). Catalysed by 3-dehydroquinate dehydratase II: BFF78_31450.
4. 3-Dehydroshikimate <=> Shikimate. Reaction R02413. No gene is listed for this step.
5. Shikimate <=> Shikimate 3-phosphate. ATP + Shikimate <=> ADP + Shikimate 3-phosphate (R02412, EC 2.7.1.71). Catalysed by shikimate kinase: BFF78_34120.
6. Shikimate 3-phosphate <=> 5-O-(1-Carboxyvinyl)-3-phosphoshikimate. Phosphoenolpyruvate + Shikimate 3-phosphate <=> Orthophosphate + 5-O-(1-Carboxyvinyl)-3-phosphoshikimate (R03460, EC 2.5.1.19). Catalysed by 3-phosphoshikimate 1-carboxyvinyltransferase: BFF78_14885, BFF78_26715.
7. 5-O-(1-Carboxyvinyl)-3-phosphoshikimate <=> Chorismate. 5-O-(1-Carboxyvinyl)-3-phosphoshikimate <=> Chorismate + Orthophosphate (R01714, EC 4.2.3.5). Catalysed by chorismate synthase: BFF78_34115.

## Riboflavin biosynthesis, plants and bacteria, GTP => riboflavin/FMN/FAD (module M00125, partly present)
1. GTP <=> 2,5-Diamino-6-(5-phospho-D-ribosylamino)pyrimidin-4(3H)-one. GTP + 4 H2O <=> Formate + 2,5-Diamino-6-(5-phospho-D-ribosylamino)pyrimidin-4(3H)-one + 2 Orthophosphate (R00425, EC 3.5.4.25). Catalysed by GTP cyclohydrolase II: BFF78_07000, BFF78_22470; 3,4-dihydroxy 2-butanone 4-phosphate synthase / GTP cyclohydrolase II: BFF78_34405.
2. 2,5-Diamino-6-(5-phospho-D-ribosylamino)pyrimidin-4(3H)-one <=> 5-Amino-6-(5'-phosphoribosylamino)uracil. Reaction R03459. No gene is listed for this step.
3. 5-Amino-6-(5'-phosphoribosylamino)uracil <=> 5-Amino-6-(5'-phospho-D-ribitylamino)uracil. Reaction R03458. No gene is listed for this step.
4. 5-Amino-6-(5'-phospho-D-ribitylamino)uracil <=> 5-Amino-6-(1-D-ribitylamino)uracil. Reaction R07280. No gene is listed for this step.
5. New starting compound: D-Ribulose 5-phosphate <=> L-3,4-Dihydroxybutan-2-one 4-phosphate. D-Ribulose 5-phosphate <=> L-3,4-Dihydroxybutan-2-one 4-phosphate + Formate (R07281, EC 4.1.99.12). Catalysed by 3,4-dihydroxy 2-butanone 4-phosphate synthase / GTP cyclohydrolase II: BFF78_34405.
6. 5-Amino-6-(1-D-ribitylamino)uracil + L-3,4-Dihydroxybutan-2-one 4-phosphate <=> 6,7-Dimethyl-8-(D-ribityl)lumazine. 5-Amino-6-(1-D-ribitylamino)uracil + L-3,4-Dihydroxybutan-2-one 4-phosphate <=> 6,7-Dimethyl-8-(D-ribityl)lumazine + 2 H2O + Orthophosphate (R04457, EC 2.5.1.78). Catalysed by 6,7-dimethyl-8-ribityllumazine synthase: BFF78_34410.
7. 6,7-Dimethyl-8-(D-ribityl)lumazine <=> Riboflavin. 2 6,7-Dimethyl-8-(D-ribityl)lumazine <=> Riboflavin + 5-Amino-6-(1-D-ribitylamino)uracil (R00066, EC 2.5.1.9). Catalysed by riboflavin synthase: BFF78_34395.
8. Riboflavin <=> FMN. ATP + Riboflavin <=> ADP + FMN (R00549, EC 2.7.1.26). Catalysed by riboflavin kinase / FMN adenylyltransferase: BFF78_12600.
9. FMN <=> FAD. ATP + FMN <=> Diphosphate + FAD (R00161, EC 2.7.7.2). Catalysed by riboflavin kinase / FMN adenylyltransferase: BFF78_12600.

## De novo pyrimidine biosynthesis, glutamine (+ PRPP) => UMP (module M00051, partly present)
1. L-Glutamine <=> Carbamoyl phosphate. Reaction R00575 (BFF78_34180, BFF78_34175), as in step 2 of module M00978.
2. Carbamoyl phosphate <=> N-Carbamoyl-L-aspartate. Carbamoyl phosphate + L-Aspartate <=> Orthophosphate + N-Carbamoyl-L-aspartate (R01397, EC 2.1.3.2). Catalysed by aspartate carbamoyltransferase catalytic subunit: BFF78_34160.
3. N-Carbamoyl-L-aspartate <=> (S)-Dihydroorotate. (S)-Dihydroorotate + H2O <=> N-Carbamoyl-L-aspartate (R01993, EC 3.5.2.3). Catalysed by dihydroorotase: BFF78_34165.
4. (S)-Dihydroorotate <=> Orotate. (S)-Dihydroorotate + Quinone <=> Orotate + Hydroquinone (R01868, EC 1.3.5.2). Catalysed by dihydroorotate dehydrogenase: BFF78_34185.
5. Orotate + 5-Phospho-alpha-D-ribose 1-diphosphate <=> Orotidine 5'-phosphate. Orotidine 5'-phosphate + Diphosphate <=> Orotate + 5-Phospho-alpha-D-ribose 1-diphosphate (R01870, EC 2.4.2.10). Catalysed by orotate phosphoribosyltransferase: BFF78_20070.
6. Orotidine 5'-phosphate <=> UMP. Orotidine 5'-phosphate <=> UMP + CO2 (R00965, EC 4.1.1.23). Catalysed by orotidine-5'-phosphate decarboxylase: BFF78_34190, BFF78_40690.

## F420 biosynthesis, archaea (module M00378, partly present)
1. 5-Amino-6-(1-D-ribitylamino)uracil <=> 5-Amino-5-(4-hydroxybenzyl)-6-(D-ribitylimino)-5,6-dihydrouracil. 5-Amino-6-(1-D-ribitylamino)uracil + L-Tyrosine + S-Adenosyl-L-methionine <=> 5-Amino-5-(4-hydroxybenzyl)-6-(D-ribitylimino)-5,6-dihydrouracil + Iminoglycine + L-Methionine + 5'-Deoxyadenosine (R12161, EC 2.5.1.147). Catalysed by FO synthase: fbiC (BFF78_24080).
2. 5-Amino-5-(4-hydroxybenzyl)-6-(D-ribitylimino)-5,6-dihydrouracil <=> 7,8-Didemethyl-8-hydroxy-5-deazariboflavin. 5-Amino-5-(4-hydroxybenzyl)-6-(D-ribitylimino)-5,6-dihydrouracil + S-Adenosyl-L-methionine <=> 7,8-Didemethyl-8-hydroxy-5-deazariboflavin + Ammonia + L-Methionine + 5'-Deoxyadenosine (R12162, EC 4.3.1.32). Catalysed by FO synthase: fbiC.
3. New starting compound: (2S)-2-Phospholactate <=> (2S)-Lactyl-2-diphospho-5'-guanosine. (2S)-2-Phospholactate + GTP <=> (2S)-Lactyl-2-diphospho-5'-guanosine + Diphosphate (R09397, EC 2.7.7.68). Catalysed by 2-phospho-L-lactate/phosphoenolpyruvate guanylyltransferase: BFF78_13250.
4. (2S)-Lactyl-2-diphospho-5'-guanosine + 7,8-Didemethyl-8-hydroxy-5-deazariboflavin <=> Coenzyme F420-0. 7,8-Didemethyl-8-hydroxy-5-deazariboflavin + (2S)-Lactyl-2-diphospho-5'-guanosine <=> Coenzyme F420-0 + GMP (R09398, EC 2.7.8.28). Catalysed by LPPG:FO 2-phospho-L-lactate transferase: BFF78_25300.
5. Coenzyme F420-0 <=> Coenzyme F420-1. Coenzyme F420-0 + GTP + L-Glutamate <=> Coenzyme F420-1 + GDP + Orthophosphate (R09399, EC 6.3.2.31). Catalysed by dehydro coenzyme F420 reductase / coenzyme F420-0:L-glutamate ligase / coenzyme F420-1:gamma-L-glutamate ligase: BFF78_25295.
6. Coenzyme F420-1 <=> Coenzyme F420. Coenzyme F420-1 + GTP + L-Glutamate <=> Coenzyme F420 + GDP + Orthophosphate (R09400, EC 6.3.2.34). Catalysed by dehydro coenzyme F420 reductase / coenzyme F420-0:L-glutamate ligase / coenzyme F420-1:gamma-L-glutamate ligase: BFF78_25295.

## Pimeloyl-ACP biosynthesis, BioC-BioH pathway, malonyl-ACP => pimeloyl-ACP (module M00572, partly present)
1. Malonyl-[acyl-carrier protein] <=> Malonyl-[acp] methyl ester. Reaction R09543. No gene is listed for this step.
2. Malonyl-[acp] methyl ester <=> 3-Ketoglutaryl-[acp] methyl ester. Malonyl-[acp] methyl ester + Malonyl-[acyl-carrier protein] <=> 3-Ketoglutaryl-[acp] methyl ester + CO2 + Acyl-carrier protein (R10115, EC 2.3.1.179). Catalysed by 3-oxoacyl-[acyl-carrier-protein] synthase II: BFF78_09785, BFF78_09815, BFF78_29100.
3. 3-Ketoglutaryl-[acp] methyl ester <=> 3-Hydroxyglutaryl-[acp] methyl ester. 3-Ketoglutaryl-[acp] methyl ester + NADPH + H+ <=> 3-Hydroxyglutaryl-[acp] methyl ester + NADP+ (R10116, EC 1.1.1.100). Catalysed by 3-oxoacyl-[acyl-carrier protein] reductase: BFF78_01540, BFF78_01845, BFF78_02555, BFF78_03100, BFF78_08350, BFF78_09765, BFF78_12435, BFF78_19400, BFF78_21865, BFF78_22050, BFF78_27115, BFF78_27255, BFF78_28790, BFF78_32175, BFF78_32325, BFF78_32975, BFF78_34935, BFF78_35290.
4. 3-Hydroxyglutaryl-[acp] methyl ester <=> Enoylglutaryl-[acp] methyl ester. 3-Hydroxyglutaryl-[acp] methyl ester <=> Enoylglutaryl-[acp] methyl ester + H2O (R10117, EC 4.2.1.59). Catalysed by 3-hydroxyacyl-[acyl-carrier-protein] dehydratase: BFF78_09770, BFF78_09775.
5. Enoylglutaryl-[acp] methyl ester <=> Glutaryl-[acp] methyl ester. Reaction R10118. No gene is listed for this step.
6. Glutaryl-[acp] methyl ester <=> 3-Ketopimeloyl-[acp] methyl ester. Glutaryl-[acp] methyl ester + Malonyl-[acyl-carrier protein] <=> 3-Ketopimeloyl-[acp] methyl ester + CO2 + Acyl-carrier protein (R10119, EC 2.3.1.179). Catalysed by 3-oxoacyl-[acyl-carrier-protein] synthase II: BFF78_09785, BFF78_09815, BFF78_29100.
7. 3-Ketopimeloyl-[acp] methyl ester <=> 3-Hydroxypimeloyl-[acp] methyl ester. 3-Ketopimeloyl-[acp] methyl ester + NADPH + H+ <=> 3-Hydroxypimeloyl-[acp] methyl ester + NADP+ (R10120, EC 1.1.1.100). Catalysed by 3-oxoacyl-[acyl-carrier protein] reductase: BFF78_01540, BFF78_01845, BFF78_02555, BFF78_03100, BFF78_08350, BFF78_09765, BFF78_12435, BFF78_19400, BFF78_21865, BFF78_22050, BFF78_27115, BFF78_27255, BFF78_28790, BFF78_32175, BFF78_32325, BFF78_32975, BFF78_34935, BFF78_35290.
8. 3-Hydroxypimeloyl-[acp] methyl ester <=> Enoylpimeloyl-[acp] methyl ester. 3-Hydroxypimeloyl-[acp] methyl ester <=> Enoylpimeloyl-[acp] methyl ester + H2O (R10121, EC 4.2.1.59). Catalysed by 3-hydroxyacyl-[acyl-carrier-protein] dehydratase: BFF78_09770, BFF78_09775.
9. Enoylpimeloyl-[acp] methyl ester <=> Pimeloyl-[acyl-carrier protein] methyl ester. Reaction R10122. No gene is listed for this step.
10. Pimeloyl-[acyl-carrier protein] methyl ester <=> Pimeloyl-[acyl-carrier protein]. Reaction R09725. No gene is listed for this step.

## NAD biosynthesis, tryptophan => quinolinate => NAD (module M00912, partly present)
1. L-Tryptophan <=> L-Formylkynurenine. L-Tryptophan + Oxygen <=> L-Formylkynurenine (R00678, EC 1.13.11.11). Catalysed by tryptophan 2,3-dioxygenase: BFF78_09715, BFF78_15630, BFF78_20050.
2. L-Formylkynurenine <=> L-Kynurenine. Reaction R01959. No gene is listed for this step.
3. L-Kynurenine <=> 3-Hydroxy-L-kynurenine. L-Kynurenine + Oxygen + NADPH + H+ <=> 3-Hydroxy-L-kynurenine + NADP+ + H2O (R01960, EC 1.14.13.9). Catalysed by kynurenine 3-monooxygenase: BFF78_15600.
4. 3-Hydroxy-L-kynurenine <=> 3-Hydroxyanthranilate. 3-Hydroxy-L-kynurenine + H2O <=> 3-Hydroxyanthranilate + L-Alanine (R02668, EC 3.7.1.3). Catalysed by kynureninase: BFF78_20045.
5. 3-Hydroxyanthranilate <=> 2-Amino-3-carboxymuconate semialdehyde. Reaction R02665. No gene is listed for this step.
6. 2-Amino-3-carboxymuconate semialdehyde <=> Quinolinate. Quinolinate + H2O <=> 2-Amino-3-carboxymuconate semialdehyde (R04293). Non-enzymatic.
7. Quinolinate <=> Nicotinate D-ribonucleotide. Reaction R03348 (BFF78_19025), as in step 3 of module M00115.
8. Nicotinate D-ribonucleotide <=> Deamino-NAD+. Reaction R03005 (BFF78_28075), as in step 4 of module M00115.
9. Deamino-NAD+ <=> NAD+. Reaction R00257 (BFF78_19870), as in step 5 of module M00115.

## Thiamine biosynthesis, prokaryotes, AIR (+ DXP/glycine) => TMP/TPP (module M00895, partly present)
1. Sulfur-carrier protein <=> Adenylyl-[sulfur-carrier protein]. Reaction R07459. No gene is listed for this step.
2. Adenylyl-[sulfur-carrier protein] <=> Thiocarboxy-[sulfur-carrier protein]. Reaction R07461. No gene is listed for this step.
3. New starting compound: Glycine <=> Iminoglycine. Glycine + Oxygen <=> Iminoglycine + Hydrogen peroxide (R07463, EC 1.4.3.19). Catalysed by glycine oxidase: BFF78_30630.
4. 1-Deoxy-D-xylulose 5-phosphate + Iminoglycine + Thiocarboxy-[sulfur-carrier protein] <=> 2-[(2R,5Z)-2-Carboxy-4-methylthiazol-5(2H)-ylidene]ethyl phosphate. 1-Deoxy-D-xylulose 5-phosphate + Iminoglycine + Thiocarboxy-[sulfur-carrier protein] <=> 2-[(2R,5Z)-2-Carboxy-4-methylthiazol-5(2H)-ylidene]ethyl phosphate + Sulfur-carrier protein + 2 H2O (R10247, EC 2.8.1.10). Catalysed by thiazole synthase: BFF78_30620.
5. 2-[(2R,5Z)-2-Carboxy-4-methylthiazol-5(2H)-ylidene]ethyl phosphate <=> 2-(2-Carboxy-4-methylthiazol-5-yl)ethyl phosphate. Reaction R09977. No gene is listed for this step.
6. New starting compound: Aminoimidazole ribotide <=> 4-Amino-2-methyl-5-(phosphooxymethyl)pyrimidine. Aminoimidazole ribotide + S-Adenosyl-L-methionine <=> 4-Amino-2-methyl-5-(phosphooxymethyl)pyrimidine + 5'-Deoxyadenosine + L-Methionine + Formate + CO (R03472, EC 4.1.99.17). Catalysed by phosphomethylpyrimidine synthase: BFF78_21475.
7. 4-Amino-2-methyl-5-(phosphooxymethyl)pyrimidine <=> 4-Amino-5-hydroxymethyl-2-methylpyrimidine diphosphate. ATP + 4-Amino-2-methyl-5-(phosphooxymethyl)pyrimidine <=> ADP + 4-Amino-5-hydroxymethyl-2-methylpyrimidine diphosphate (R04509, EC 2.7.4.7). Catalysed by hydroxymethylpyrimidine/phosphomethylpyrimidine kinase: BFF78_13215.
8. 4-Amino-5-hydroxymethyl-2-methylpyrimidine diphosphate + 2-(2-Carboxy-4-methylthiazol-5-yl)ethyl phosphate <=> Thiamin monophosphate. 4-Amino-5-hydroxymethyl-2-methylpyrimidine diphosphate + 2-(2-Carboxy-4-methylthiazol-5-yl)ethyl phosphate <=> Thiamin monophosphate + Diphosphate + CO2 (R10712, EC 2.5.1.3). Catalysed by thiamine-phosphate pyrophosphorylase: BFF78_30645.
9. Thiamin monophosphate <=> Thiamin diphosphate. ATP + Thiamin monophosphate <=> ADP + Thiamin diphosphate (R00617, EC 2.7.4.16). Catalysed by thiamine-monophosphate kinase: BFF78_13220.

## Trehalose biosynthesis, D-glucose-1P => trehalose (module M00565, partly present)
1. D-Glucose 1-phosphate <=> ADP-glucose. ATP + D-Glucose 1-phosphate <=> Diphosphate + ADP-glucose (R00948, EC 2.7.7.27). Catalysed by glucose-1-phosphate adenylyltransferase: BFF78_05070.
2. ADP-glucose <=> Amylose. Reaction R02421. No gene is listed for this step.
3. Amylose <=> Starch (R02110, EC 2.4.1.18). Catalysed by 1,4-alpha-glucan branching enzyme: BFF78_13955, BFF78_39450.
4. Starch <=> Maltodextrin. Starch + n H2O <=> (n+1) Maltodextrin (R11261, EC 3.2.1.68). Catalysed by isoamylase: BFF78_10640, BFF78_13830, BFF78_39480.
5. Maltodextrin <=> 1-alpha-D-[(1->4)-alpha-D-Glucosyl](n-1)-alpha-D-glucopyranoside (R01824, EC 5.4.99.15). Catalysed by (1->4)-alpha-D-glucan 1-alpha-D-glucosylmutase: BFF78_10645.
6. 1-alpha-D-[(1->4)-alpha-D-Glucosyl](n-1)-alpha-D-glucopyranoside <=> alpha,alpha-Trehalose. 1-alpha-D-[(1->4)-alpha-D-Glucosyl](n-1)-alpha-D-glucopyranoside + H2O <=> alpha,alpha-Trehalose + Maltodextrin (R11256, EC 3.2.1.141). Catalysed by maltooligosyltrehalose trehalohydrolase: BFF78_10675.

## Betaine degradation, bacteria, betaine => pyruvate (module M00975, partly present)
1. Betaine <=> N,N-Dimethylglycine. Reaction R13016. No gene is listed for this step.
2. N,N-Dimethylglycine <=> Sarcosine. N,N-Dimethylglycine + Tetrahydrofolate + Oxygen <=> Sarcosine + 5,10-Methylenetetrahydrofolate + Hydrogen peroxide (R01564, EC 1.5.3.10). Catalysed by dimethylglycine oxidase: BFF78_40630.
3. Sarcosine <=> Glycine. Sarcosine + H2O + Oxygen <=> Glycine + Formaldehyde + Hydrogen peroxide (R00610, EC 1.5.3.1). Catalysed by sarcosine oxidase, subunit alpha: BFF78_40650; sarcosine oxidase, subunit beta: BFF78_40645; sarcosine oxidase, subunit gamma: BFF78_40655. Alternatively: Sarcosine + Tetrahydrofolate + Oxygen <=> Glycine + 5,10-Methylenetetrahydrofolate + Hydrogen peroxide (R12967, EC 1.5.3.24). Catalysed by sarcosine oxidase, subunit alpha: BFF78_40650; sarcosine oxidase, subunit beta: BFF78_40645; sarcosine oxidase, subunit gamma: BFF78_40655.
4. Glycine <=> L-Serine. 5,10-Methylenetetrahydrofolate + Glycine + H2O <=> Tetrahydrofolate + L-Serine (R00945, EC 2.1.2.1). Catalysed by glycine hydroxymethyltransferase: BFF78_13745, BFF78_14295, BFF78_16770, BFF78_40640.
5. L-Serine <=> Pyruvate. L-Serine <=> Pyruvate + Ammonia (R00220, EC 4.3.1.17, 4.3.1.19). Catalysed by L-serine dehydratase: BFF78_13750, BFF78_40685; threonine dehydratase: BFF78_16260, BFF78_39180.

## Pyrimidine degradation, uracil => beta-alanine, thymine => 3-aminoisobutanoate (module M00046, partly present)
1. Uracil <=> 5,6-Dihydrouracil. Reaction R00978 or R00977. No gene is listed for this step.
2. 5,6-Dihydrouracil <=> 3-Ureidopropionate. 5,6-Dihydrouracil + H2O <=> 3-Ureidopropionate (R02269, EC 3.5.2.2). Catalysed by dihydropyrimidinase: BFF78_09220.
3. 3-Ureidopropionate <=> beta-Alanine. 3-Ureidopropionate + H2O <=> beta-Alanine + CO2 + Ammonia (R00905, EC 3.5.1.6). Catalysed by beta-ureidopropionase: BFF78_09225, BFF78_09240; beta-ureidopropionase / N-carbamoyl-L-amino-acid hydrolase: BFF78_25000.
4. New starting compound: Thymine <=> (R)-5,6-Dihydrothymine. Reaction R01415 or R11026. No gene is listed for this step.
5. (R)-5,6-Dihydrothymine <=> (R)-3-Ureidoisobutyrate. (R)-5,6-Dihydrothymine + H2O <=> (R)-3-Ureidoisobutyrate (R03055, EC 3.5.2.2). Catalysed by dihydropyrimidinase: BFF78_09220.
6. (R)-3-Ureidoisobutyrate <=> (R)-3-Amino-2-methylpropanoate. (R)-3-Ureidoisobutyrate + H2O <=> (R)-3-Amino-2-methylpropanoate + CO2 + Ammonia (R04666, EC 3.5.1.6). Catalysed by beta-ureidopropionase: BFF78_09225, BFF78_09240; beta-ureidopropionase / N-carbamoyl-L-amino-acid hydrolase: BFF78_25000.

## Tyrosine degradation, tyrosine => homogentisate (module M00044, partly present)
1. L-Tyrosine <=> 3-(4-Hydroxyphenyl)pyruvate. L-Tyrosine + 2-Oxoglutarate <=> 3-(4-Hydroxyphenyl)pyruvate + L-Glutamate (R00734, EC 2.6.1.1, 2.6.1.9). Catalysed by aspartate aminotransferase: BFF78_17605; histidinol-phosphate aminotransferase: BFF78_01590, BFF78_21500, BFF78_30910, BFF78_32025.
2. 3-(4-Hydroxyphenyl)pyruvate <=> Homogentisate. 3-(4-Hydroxyphenyl)pyruvate + Oxygen <=> Homogentisate + CO2 (R02521, EC 1.13.11.27). Catalysed by 4-hydroxyphenylpyruvate dioxygenase: BFF78_25860.
3. Homogentisate <=> 4-Maleylacetoacetate. Homogentisate + Oxygen <=> 4-Maleylacetoacetate (R02519, EC 1.13.11.5). Catalysed by homogentisate 1,2-dioxygenase: BFF78_32885.
4. 4-Maleylacetoacetate <=> 4-Fumarylacetoacetate. Reaction R03181. No gene is listed for this step.
5. 4-Fumarylacetoacetate <=> Acetoacetate + Fumarate. Acetoacetate + Fumarate <=> 4-Fumarylacetoacetate + H2O (R01364, EC 3.7.1.2). Catalysed by fumarylacetoacetase: BFF78_17965.

## Fatty acid biosynthesis, initiation (module M00082, partly present)
1. Acetyl-CoA <=> Malonyl-CoA. ATP + Acetyl-CoA + HCO3- <=> ADP + Orthophosphate + Malonyl-CoA (R00742, EC 6.4.1.2). Catalysed by acetyl-CoA/propionyl-CoA/long-chain acyl-CoA carboxylase, biotin carboxylase, biotin carboxyl carrier protein: BFF78_16420.
2. Malonyl-CoA <=> Malonyl-[acyl-carrier protein]. Malonyl-CoA + Acyl-carrier protein <=> CoA + Malonyl-[acyl-carrier protein] (R01626, EC 2.3.1.39). Catalysed by [acyl-carrier-protein] S-malonyltransferase: BFF78_03535, BFF78_09845, BFF78_19305, BFF78_29115.
3. From the substrate of step 1: Acetyl-CoA <=> Acetyl-[acyl-carrier protein]. Reaction R01624. No gene is listed for this step.
4. Acetyl-[acyl-carrier protein] + Malonyl-[acyl-carrier protein] <=> Acetoacetyl-[acp]. Acetyl-[acyl-carrier protein] + Malonyl-[acyl-carrier protein] <=> Acetoacetyl-[acp] + CO2 + Acyl-carrier protein (R04355, EC 2.3.1.179). Catalysed by 3-oxoacyl-[acyl-carrier-protein] synthase II: BFF78_09785, BFF78_09815, BFF78_29100.
  Alternative to steps 3-4: Acetyl-CoA + Malonyl-[acyl-carrier protein] <=> Acetoacetyl-[acp]. Acetyl-CoA + Malonyl-[acyl-carrier protein] <=> Acetoacetyl-[acp] + CoA + CO2 (R10707, EC 2.3.1.180). Catalysed by 3-oxoacyl-[acyl-carrier-protein] synthase III: BFF78_01585, BFF78_08600, BFF78_20585, BFF78_29110.

## Semi-phosphorylative Entner-Doudoroff pathway, gluconate => glycerate-3P (module M00308, partly present)
1. D-Gluconic acid <=> 2-Dehydro-3-deoxy-D-gluconate. Reaction R01538. No gene is listed for this step.
2. 2-Dehydro-3-deoxy-D-gluconate <=> 2-Dehydro-3-deoxy-6-phospho-D-gluconate. ATP + 2-Dehydro-3-deoxy-D-gluconate <=> ADP + 2-Dehydro-3-deoxy-6-phospho-D-gluconate (R01541, EC 2.7.1.45). Catalysed by 2-dehydro-3-deoxygluconokinase: BFF78_16095.
3. 2-Dehydro-3-deoxy-6-phospho-D-gluconate <=> D-Glyceraldehyde 3-phosphate + Pyruvate (R05605, EC 4.1.2.14). Catalysed by 2-dehydro-3-deoxyphosphogluconate aldolase / (4S)-4-hydroxy-2-oxoglutarate aldolase: BFF78_29625.
4. D-Glyceraldehyde 3-phosphate <=> 3-Phospho-D-glyceroyl phosphate. Reaction R01061 (BFF78_02445, BFF78_31535, BFF78_39790), as in step 6 of module M00001.
5. 3-Phospho-D-glyceroyl phosphate <=> 3-Phospho-D-glycerate. Reaction R01512 (BFF78_31540), as in step 7 of module M00001.

## dTDP-L-oleandrose biosynthesis (module M00799, partly present)
1. dTDP-4-oxo-6-deoxy-D-glucose <=> dTDP-3,4-dioxo-2,6-dideoxy-D-glucose. dTDP-4-oxo-6-deoxy-D-glucose <=> dTDP-3,4-dioxo-2,6-dideoxy-D-glucose + H2O (R05518, EC 4.2.1.159). Catalysed by dTDP-4-dehydro-6-deoxy-alpha-D-glucopyranose 2,3-dehydratase: BFF78_11180.
2. dTDP-3,4-dioxo-2,6-dideoxy-D-glucose <=> dTDP-4-oxo-2,6-dideoxy-D-allose. dTDP-3,4-dioxo-2,6-dideoxy-D-glucose + NADPH + H+ <=> dTDP-4-oxo-2,6-dideoxy-D-allose + NADP+ (R11051, EC 1.1.1.-). Catalysed by NDP-hexose C3-ketoreductase / dTDP-4-oxo-2-deoxy-alpha-D-pentos-2-ene 2,3-reductase: BFF78_11185.
3. dTDP-4-oxo-2,6-dideoxy-D-allose <=> dTDP-4-oxo-2,6-dideoxy-L-mannose (R06433, EC 5.1.3.-). Catalysed by 5-epimerase: BFF78_11210.
